blankName (saracardoso/Metabolic_Models): Transport reactions (part 19 of 23)
Organism: Homo sapiens
4034 reactions and 586 genes.

3271. Transport of Tiglylglycine, Extracellular (MAR11511)
   Tiglyl Glycine [cytosol] -> Tiglyl Glycine [extracellular] Closed in the default model.

3272. Transport of 3-Hydroxy-Glutarate, Mitochondrial (MAR11516)
   3-Hydroxy-Glutarate [mitochondria] -> 3-Hydroxy-Glutarate [cytosol]
   Evidence: PMID 16573641, 18348873, 16111821

3273. Transport of 3-Hydroxy-Glutarate, Extracellular (MAR11517)
   3-Hydroxy-Glutarate [cytosol] -> 3-Hydroxy-Glutarate [extracellular]
   Evidence: PMID 16573641, 18348873, 16111821 Closed in the default model.

3274. Transport of Glutaconate, Mitochondrial (MAR11522)
   Glutaconate [mitochondria] -> Glutaconate [cytosol]
   Evidence: PMID 15922108 Closed in the default model.

3275. Transport of Glutaconate, Extracellular (MAR11523)
   Glutaconate [cytosol] -> Glutaconate [extracellular]
   Evidence: PMID 15922108 Closed in the default model.

3276. Transport of 3-Hydroxy-Isovalerate, Mitochondrial (MAR11526)
   3-Hydroxyisovaleric Acid [mitochondria] -> 3-Hydroxyisovaleric Acid [cytosol]
   Evidence: PMID 4684367, 7116632 Closed in the default model.

3277. Transport of 3-Hydroxy-Isovalerate, Extracellular (MAR11527)
   3-Hydroxyisovaleric Acid [cytosol] -> 3-Hydroxyisovaleric Acid [extracellular]
   Evidence: PMID 4684367, 7116632 Closed in the default model.

3278. Transport of 3-Hydroxy-Adipate, Peroxisomal (MAR11531)
   3-Hydroxy-Adipate [peroxisome] -> 3-Hydroxy-Adipate [cytosol]
   Evidence: PMID 2739576 Closed in the default model.

3279. Transport of 3-Hydroxy-Adipate, Extracellular (MAR11532)
   3-Hydroxy-Adipate [cytosol] -> 3-Hydroxy-Adipate [extracellular]
   Evidence: PMID 2739576 Closed in the default model.

3280. Transportof 3-Hydroxy-Sebacic Acid, Peroxisomal (MAR11536)
   3-Hydroxy-Sebacic Acid [peroxisome] -> 3-Hydroxy-Sebacic Acid [cytosol]
   Evidence: PMID 8295400, 14708889, 1444166 Closed in the default model.

3281. Transport of 3-Hydroxy-Sebacic Acid, Extracellular (MAR11537), EC 2.3.1.1
   3-Hydroxy-Sebacic Acid [cytosol] -> 3-Hydroxy-Sebacic Acid [extracellular]
   Evidence: PMID 8295400, 14708889, 1444166 Closed in the default model.

3282. Transport of 3-Hydoxy-Suberic Acid, Peroxisomal (MAR11541)
   3-Hydoxy-Suberic Acid [peroxisome] -> 3-Hydoxy-Suberic Acid [cytosol]
   Evidence: PMID 2001377 Closed in the default model.

3283. Transport of 3-Hydoxy-Suberic Acid, Extracellular (MAR11542)
   3-Hydoxy-Suberic Acid [cytosol] -> 3-Hydoxy-Suberic Acid [extracellular]
   Evidence: PMID 2001377 Closed in the default model.

3284. Transport of 5-Hydroxy-Hexanoate, Extracellular (MAR11546), EC 2.6.1.2
   5-Hydroxyhexanoic Acid [cytosol] -> 5-Hydroxyhexanoic Acid [extracellular]
   Evidence: PMID 8371066 Closed in the default model.

3285. Transport of 7-Hydroxy-Octanoate, Extracellular (MAR11549)
   7-Hydroxy-Octanoate [cytosol] -> 7-Hydroxy-Octanoate [extracellular]
   Evidence: PMID 8799296, 2094705 Closed in the default model.

3286. Transport of Ethylmalonic Acid (MAR11553)
   Ethylmalonic Acid [cytosol] -> Ethylmalonic Acid [extracellular]
   Evidence: PMID 500826, 8283379, 22133302, 8725270 Closed in the default model.

3287. Transport of Hexanoyl-Glycine (MAR11556)
   Hexanoyl-Glycine [cytosol] -> Hexanoyl-Glycine [extracellular]
   Evidence: PMID 500826, 8283379, 22133302, 8725270 Closed in the default model.

3288. Transport of Methyl-Succinate (MAR11560)
   Methyl-Succinate [cytosol] -> Methyl-Succinate [extracellular]
   Evidence: PMID 8799296, 2094705 Closed in the default model.

3289. Transport of Suberyl-Glycine (MAR11563)
   Suberyl-Glycine [cytosol] -> Suberyl-Glycine [extracellular]
   Evidence: PMID 2775902, 947635 Closed in the default model.

3290. Transport of 4-Hydroxy-Butyrate, Mitochondrial (MAR11566)
   4-Hydroxy-Butyrate [mitochondria] -> 4-Hydroxy-Butyrate [cytosol]
   Evidence: PMID 9553943, 3126356

3291. Transport of 4-Hydroxy-Butyrate, Extracellular (MAR11567)
   4-Hydroxy-Butyrate [cytosol] -> 4-Hydroxy-Butyrate [extracellular]
   Evidence: PMID 9553943, 3126356

3292. 1-Alkyl 2-Acylglycerol 3-Phosphocholine Transport (MAR11572), EC 3.6.3.44, 3.6.3.1
   1-alkyl-2-lysoglycerol-3-phosphocholine [cytosol] + ATP [cytosol] + H2O [cytosol] -> 1-alkyl-2-lysoglycerol-3-phosphocholine [extracellular] + ADP [cytosol] + H+ [cytosol] + Pi [cytosol]
   Genes: ABCB4 or ATP8B1 or ATP8B2 or ABCA1 or ATP10A
   Evidence: PMID 9070263, 11355874, 25947375 Closed in the default model.

3293. Transport of 1-Alkyl 2-Acteylglycerol 3-Phosphocholine (MAR11582), EC 3.6.3.44, 3.6.3.1
   2-acetyl-1-alkyl-sn-glycero-3-phosphocholine [cytosol] + ATP [cytosol] + H2O [cytosol] -> 2-acetyl-1-alkyl-sn-glycero-3-phosphocholine [extracellular] + ADP [cytosol] + H+ [cytosol] + Pi [cytosol]
   Genes: ABCB4 or ATP8B1 or ATP8B2 or ABCA1 or ATP10A
   Evidence: PMID 9070263, 11355874, 25947375 Closed in the default model.

3294. Transport of Sphingomyeline (MAR11629)
   SM pool [cytosol] -> SM pool [extracellular] Closed in the default model.

3295. Extracellular Transport of Digalactosylceramidesulfate, Active Transport (MAR11648), EC 3.6.3.44
   ATP [cytosol] + digalactosylceramidesulfate [cytosol] + H2O [cytosol] -> ADP [cytosol] + digalactosylceramidesulfate [extracellular] + H+ [cytosol] + Pi [cytosol]
   Genes: ABCB1 or ABCC1 Closed in the default model.

3296. Extracellular Transport of Sphingomyeline, Active Transport (MAR11695), EC 3.6.3.44
   ATP [cytosol] + H2O [cytosol] + SM pool [cytosol] -> ADP [cytosol] + H+ [cytosol] + Pi [cytosol] + SM pool [extracellular]
   Genes: ABCB1 or ABCC1 Closed in the default model.

3297. Transport of 2-Hydroxy-Glutarate, Extracellular (MAR11733)
   2-Hydroxy-Glutarate [cytosol] -> 2-Hydroxy-Glutarate [extracellular]
   Evidence: PMID 16573641 Closed in the default model.

3298. Transport of Glutarate, Extracellular (MAR11735)
   Glutarate [cytosol] -> Glutarate [extracellular] Closed in the default model.

3299. Transport of 7Z, 10Z-Hexadecadienoic Acid into Cytosol (MAR11737)
   7Z,10Z-Hexadecadienoic Acid [mitochondria] + H+ [inner mitochondria] -> H+ [mitochondria] + 7Z,10Z-Hexadecadienoic Acid [cytosol]
   Genes: UCP1
   Evidence: PMID 20388489, 18628202, 11446442, 10428973 Closed in the default model.

3300. Transport of 7Z, 10Z-Hexadecadienoic Acid into Extracellular Space (MAR11738)
   ATP [cytosol] + H2O [cytosol] + 7Z,10Z-Hexadecadienoic Acid [cytosol] -> ADP [cytosol] + H+ [cytosol] + Pi [cytosol] + 7Z,10Z-Hexadecadienoic Acid [extracellular]
   Evidence: PMID 24653705, 9831619, 5555776, 23104810 Closed in the default model.

3301. Transport of 7, 10, 13-Hexadecatrienoic Acid into Cytosol (MAR11741)
   (Z,Z,Z)-7,10,13-Hexadecatrienoic Acid [mitochondria] + H+ [inner mitochondria] -> H+ [mitochondria] + (Z,Z,Z)-7,10,13-Hexadecatrienoic Acid [cytosol]
   Genes: UCP1
   Evidence: PMID 20388489, 18628202, 11446442, 10428973 Closed in the default model.

3302. Transport of 7, 10, 13-Hexadecatrienoic Acid into Extracellular Space (MAR11742)
   ATP [cytosol] + H2O [cytosol] + (Z,Z,Z)-7,10,13-Hexadecatrienoic Acid [cytosol] -> ADP [cytosol] + H+ [cytosol] + Pi [cytosol] + (Z,Z,Z)-7,10,13-Hexadecatrienoic Acid [extracellular]
   Evidence: PMID 24653705, 9831619, 5555776, 23104810 Closed in the default model.

3303. Transport of Trans-Delta-2-Heptadecanoic Acid, Mitochondrial (MAR11746)
   Trans-Delta-2-Heptadecanoic Acid [mitochondria] + H+ [inner mitochondria] -> H+ [mitochondria] + Trans-Delta-2-Heptadecanoic Acid [cytosol]
   Genes: UCP1
   Evidence: PMID 20388489, 18628202, 11446442, 10428973 Closed in the default model.

3304. Transport of Trans-Delta-2-Heptadecanoic Acid, Extracellular (MAR11747)
   ATP [cytosol] + H2O [cytosol] + Trans-Delta-2-Heptadecanoic Acid [cytosol] -> ADP [cytosol] + H+ [cytosol] + Pi [cytosol] + Trans-Delta-2-Heptadecanoic Acid [extracellular]
   Evidence: PMID 24653705, 9831619, 5555776, 23104810 Closed in the default model.

3305. Transport of Trans, Cis, Cis-2, 11, 14-Eicosatrienoic Acid (MAR11750)
   ATP [cytosol] + H2O [cytosol] + Trans,Cis,Cis-2,11,14-Eicosatrienoic Acid [cytosol] -> ADP [cytosol] + H+ [cytosol] + Pi [cytosol] + Trans,Cis,Cis-2,11,14-Eicosatrienoic Acid [extracellular] Closed in the default model.

3306. Transport of 5, 8, 11, 14, 17-Eicosapentenoic Acid, Mitochondrial (MAR11753)
   5,8,11,14,17-Eicosapentenoic Acid [mitochondria] + H+ [inner mitochondria] -> H+ [mitochondria] + 5,8,11,14,17-Eicosapentenoic Acid [cytosol]
   Genes: UCP1
   Evidence: PMID 20388489, 18628202, 11446442, 10428973 Closed in the default model.

3307. Transport of 5, 8, 11, 14, 17-Eicosapentenoic Acid, Extracellular Space (MAR11754)
   ATP [cytosol] + H2O [cytosol] + 5,8,11,14,17-Eicosapentenoic Acid [cytosol] -> ADP [cytosol] + H+ [cytosol] + Pi [cytosol] + 5,8,11,14,17-Eicosapentenoic Acid [extracellular]
   Evidence: PMID 24653705, 9831619, 5555776, 23104810 Closed in the default model.

3308. Transport of Androst-4-Ene-3, 17-Dione, Extracellular (MAR11757)
   4-androstene-3,17-dione [cytosol] + ATP [cytosol] + H2O [cytosol] -> ADP [cytosol] + H+ [cytosol] + Pi [cytosol] + 4-androstene-3,17-dione [extracellular]
   Genes: ABCB1
   Evidence: PMID 15290871

3309. Transport of 5Alpha-Androstane-3Alpha, 17Beta-Diol, Extracellular (MAR11761)
   5alpha-androstane-3alpha,17beta-diol [cytosol] + ATP [cytosol] + H2O [cytosol] -> ADP [cytosol] + H+ [cytosol] + Pi [cytosol] + 5alpha-androstane-3alpha,17beta-diol [extracellular]
   Genes: ABCB1
   Evidence: PMID 15290871

3310. Transport of 2-Hydroxyestradiol-17Beta, Extracellular (MAR11762)
   2-hydroxyestradiol-17beta [cytosol] + ATP [cytosol] + H2O [cytosol] -> ADP [cytosol] + H+ [cytosol] + Pi [cytosol] + 2-hydroxyestradiol-17beta [extracellular]
   Genes: ABCB1
   Evidence: PMID 15290871 Closed in the default model.

3311. Transport of 2-Methoxyestrone, Extracellular (MAR11763)
   2-methoxyestrone [cytosol] + ATP [cytosol] + H2O [cytosol] -> ADP [cytosol] + H+ [cytosol] + Pi [cytosol] + 2-methoxyestrone [extracellular]
   Genes: ABCB1
   Evidence: PMID 15290871 Closed in the default model.

3312. Transport of 2-Methoxyestradiol-17Beta, Extracellular (MAR11764)
   2-methoxyestradiol-17beta [cytosol] + ATP [cytosol] + H2O [cytosol] -> ADP [cytosol] + H+ [cytosol] + Pi [cytosol] + 2-methoxyestradiol-17beta [extracellular]
   Genes: ABCB1
   Evidence: PMID 15290871

3313. Transport of 21-Hydroxyallopregnanolone, Extracellular (MAR11765)
   21-hydroxyallopregnanolone [cytosol] + ATP [cytosol] + H2O [cytosol] -> ADP [cytosol] + H+ [cytosol] + Pi [cytosol] + 21-hydroxyallopregnanolone [extracellular]
   Genes: ABCB1
   Evidence: PMID 15290871

3314. Transport of 11-Deoxycortisol, Extracellular (MAR11766)
   11-deoxycortisol [cytosol] + ATP [cytosol] + H2O [cytosol] -> ADP [cytosol] + H+ [cytosol] + Pi [cytosol] + 11-deoxycortisol [extracellular]
   Genes: ABCB1
   Evidence: PMID 15290871

3315. Transport of 11-Deoxycorticosterone, Extracellular (MAR11767)
   11-deoxycorticosterone [cytosol] + ATP [cytosol] + H2O [cytosol] -> ADP [cytosol] + H+ [cytosol] + Pi [cytosol] + 11-deoxycorticosterone [extracellular]
   Genes: ABCB1
   Evidence: PMID 15290871

3316. Transport of Pregnenolone, Extracellular (MAR11768)
   ATP [cytosol] + H2O [cytosol] + pregnenolone [cytosol] -> ADP [cytosol] + H+ [cytosol] + Pi [cytosol] + pregnenolone [extracellular]
   Genes: ABCB1
   Evidence: PMID 15290871

3317. Transport of Allopregnanolone, Extracellular (MAR11769)
   allopregnanolone [cytosol] + ATP [cytosol] + H2O [cytosol] -> ADP [cytosol] + H+ [cytosol] + Pi [cytosol] + allopregnanolone [extracellular]
   Genes: ABCB1
   Evidence: PMID 15290871

3318. Transport of 17Alpha-Hydroxyprogesterone, Extracellular (MAR11770)
   17alpha-hydroxyprogesterone [cytosol] + ATP [cytosol] + H2O [cytosol] -> ADP [cytosol] + H+ [cytosol] + Pi [cytosol] + 17alpha-hydroxyprogesterone [extracellular]
   Genes: ABCB1
   Evidence: PMID 15290871

3319. Transport of 17Alpha-Hydroxypregnenolone, Extracellular (MAR11771)
   17alpha-hydroxypregnenolone [cytosol] + ATP [cytosol] + H2O [cytosol] -> ADP [cytosol] + H+ [cytosol] + Pi [cytosol] + 17alpha-hydroxypregnenolone [extracellular]
   Genes: ABCB1
   Evidence: PMID 15290871

3320. Transport of 5Alpha-Pregnane-3, 20-Dione, Extracellular (MAR11772)
   5alpha-pregnane-3,20-dione [cytosol] + ATP [cytosol] + H2O [cytosol] -> ADP [cytosol] + H+ [cytosol] + Pi [cytosol] + 5alpha-pregnane-3,20-dione [extracellular]
   Genes: ABCB1
   Evidence: PMID 15290871

3321. Transport of Pregnenolone Sulfate, Extracellular (MAR11773)
   ATP [cytosol] + H2O [cytosol] + pregnenolone sulfate [cytosol] -> ADP [cytosol] + H+ [cytosol] + Pi [cytosol] + pregnenolone sulfate [extracellular]
   Genes: ABCB1
   Evidence: PMID 15290871

3322. Transport of 17Alpha-Hydroxypregnenolone Sulfate, Extracellular (MAR11774)
   17alpha-hydroxypregnenolone sulfate [cytosol] + ATP [cytosol] + H2O [cytosol] -> ADP [cytosol] + H+ [cytosol] + Pi [cytosol] + 17alpha-hydroxypregnenolone sulfate [extracellular]
   Genes: ABCB1
   Evidence: PMID 15290871

3323. Transport (ATP-Dependent) into Extracellular Space (MAR11778), EC 3.6.3.44
   4-hydroxy-2-nonenal [cytosol] + ATP [cytosol] + H2O [cytosol] -> ADP [cytosol] + H+ [cytosol] + Pi [cytosol] + 4-hydroxy-2-nonenal [extracellular]
   Genes: ABCC1
   Evidence: PMID 17121932

3324. Transport by Glut-5 Transporter into Extracellular Space (MAR11779)
   D-glucarate [extracellular] -> D-glucarate [cytosol]
   Genes: SLC2A5
   Evidence: PMID 23084044
   Rhea 28477, 28474 Closed in the default model.

3325. 2-Hydroxyphenylacetate Proton Symport, Cytosol (MAR11780), EC 3.6.3.44
   2-hydroxyphenylacetate [cytosol] + H+ [cytosol] <-> H+ [extracellular] + 2-hydroxyphenylacetate [extracellular]
   Genes: SLC16A1
   Evidence: PMID 15686408

3326. N (8)-Acetylspermidinium Transport, Cytosol (MAR11781)
   N8-acetylspermidine [cytosol] <-> N8-acetylspermidine [extracellular]
   Genes: SLC22A1
   Evidence: PMID 23851697

3327. Facilitated Diffusion Through Uniport Oct1 into Extracellular Space (MAR11782), EC 3.6.3.44
   N-methylhistamine [cytosol] -> N-methylhistamine [extracellular]
   Genes: SLC22A3
   Evidence: PMID 12883891, 16648665 Closed in the default model.

3328. Facilitated Diffusion Through Uniport Oct2 into Extracellular Space (MAR11783)
   N-methylsalsolinol [cytosol] -> N-methylsalsolinol [extracellular]
   Genes: SLC22A2
   Evidence: PMID 17460754 Closed in the default model.

3329. Facilitated Diffusion Through Uniport Oct2 into Extracellular Space (MAR11784), EC 3.6.3.44
   salsolinol [cytosol] <-> salsolinol [extracellular]
   Genes: SLC22A2
   Evidence: PMID 17460754

3330. Transport by Monocarboxylate Transporter-2 into Extracellular Space (MAR11785)
   H+ [extracellular] + 2-oxobutyrate [extracellular] <-> 2-oxobutyrate [cytosol] + H+ [cytosol]
   Genes: SLC16A7
   Evidence: PMID 9786900, 17502341

3331. MAR05348
   2-oxobutyrate [cytosol] + H+ [cytosol] -> 2-oxobutyrate [mitochondria] + H+ [mitochondria]
   Genes: SLC16A8 or SLC16A6 or SLC16A7 or SLC16A3 or SLC16A1 or SLC16A4 or SLC16A5
   Evidence: PMID 12107270, 12739169, 12829793, 17245649, 18375207, 8476015, 8557697, 9786900
   MetaNetX MNXR94813

3332. MAR05349
   2-oxobutyrate [mitochondria] + H+ [inner mitochondria] -> 2-oxobutyrate [cytosol] + H+ [mitochondria]
   Genes: SLC16A8 or SLC16A6 or SLC16A7 or SLC16A3 or SLC16A1 or SLC16A4 or SLC16A5
   Evidence: PMID 17603022, 6240978, 7876265
   MetaNetX MNXR105472 Closed in the default model.

3333. Transport by ABCg2 into Extracellular Space (MAR11786), EC 3.6.3.44
   ATP [cytosol] + H2O [cytosol] + protoporphyrin [cytosol] -> ADP [cytosol] + H+ [cytosol] + Pi [cytosol] + protoporphyrin [extracellular]
   Genes: ABCG2
   Evidence: PMID 20705604

3334. Tyraminium Proton Symport, Cytosol (MAR11788), EC 3.6.3.44
   H+ [cytosol] + tyramine [cytosol] <-> H+ [extracellular] + tyramine [extracellular]
   Genes: SLC29A4
   Evidence: PMID 16099839

3335. Tryptaminium Transport, Cytosol (MAR11789)
   H+ [cytosol] + tryptamine [cytosol] -> H+ [extracellular] + tryptamine [extracellular]
   Genes: SLC29A4
   Evidence: PMID 16099839, 22396231 Closed in the default model.

3336. Transport by Pmat Transporter into Extracellular Space (MAR11790), EC 3.6.3.44
   H+ [cytosol] + N-methylsalsolinol [cytosol] -> H+ [extracellular] + N-methylsalsolinol [extracellular]
   Genes: SLC29A4
   Evidence: PMID 26376205 Closed in the default model.

3337. Transport in via Sodium Symport into Extracellular Space (MAR11791)
   Na+ [extracellular] + selenomethionine [extracellular] -> Na+ [cytosol] + selenomethionine [cytosol]
   Genes: (CLTRN and SLC6A19) or (ACE2 and SLC6A19) or SLC38A1 or SLC38A2 or SLC22A5 or SLC6A14
   Evidence: PMID 2723818

3338. Assumed Passive Diffusion into Extracellular Space (MAR11960)
   selenomethionine [extracellular] <-> selenomethionine [cytosol]

3339. Transport (ATP-Dependent) into Extracellular Space (MAR11793)
   5(S)-HEPE [cytosol] + ATP [cytosol] + H2O [cytosol] -> ADP [cytosol] + H+ [cytosol] + Pi [cytosol] + 5(S)-HEPE [extracellular]
   Genes: ABCC1 or ABCC4
   Evidence: PMID 18353444, 23945567

3340. Transport (ATP-Dependent) into Extracellular Space (MAR11794), EC 3.6.3.44
   5,15-DiHETE [cytosol] + ATP [cytosol] + H2O [cytosol] -> ADP [cytosol] + H+ [cytosol] + Pi [cytosol] + 5,15-DiHETE [extracellular]
   Genes: ABCC1 or ABCC4
   Evidence: PMID 18353444, 23945567

3341. Transport (ATP-Dependent) into Extracellular Space (MAR11795)
   15-deoxy-prostaglandin J2 [cytosol] + ATP [cytosol] + H2O [cytosol] -> ADP [cytosol] + H+ [cytosol] + Pi [cytosol] + 15-deoxy-prostaglandin J2 [extracellular]
   Genes: ABCC1 or ABCC4
   Evidence: PMID 12835412, 18353444 Closed in the default model.

3342. Transport (ATP-Dependent) into Extracellular Space (MAR11796), EC 3.6.3.44
   11-dehydro-thromboxane B2 [cytosol] + ATP [cytosol] + H2O [cytosol] -> ADP [cytosol] + H+ [cytosol] + Pi [cytosol] + 11-dehydro-thromboxane B2 [extracellular]
   Genes: ABCC1 or ABCC4
   Evidence: PMID 12835412, 18353444

3343. Transport by Ent1/Ent2 into Extracellular Space (MAR11801)
   quinonoid dihydrobiopterin [extracellular] <-> quinonoid dihydrobiopterin [cytosol]
   Genes: SLC29A1 or SLC29A2
   Evidence: PMID 20956085

3344. Export Mediated by ATP Binding Cassette (ABC) Transporters (MAR11802), EC 3.6.3.44
   ATP [cytosol] + H2O [cytosol] + sphingosine-1-phosphate [cytosol] -> ADP [cytosol] + H+ [cytosol] + Pi [cytosol] + sphingosine-1-phosphate [extracellular]
   Genes: ABCC1 or ABCA1 Closed in the default model.

3345. Tyraminium Transport, Cytosol (MAR11806), EC 3.6.3.44
   tyramine [cytosol] -> tyramine [extracellular]
   Genes: SLC22A2 or SLC22A3 or SLC22A1
   Evidence: PMID 16722235 Closed in the default model.

3346. Facilitated Diffusion Through Uniport Octs Transporters into Extracellular Space (MAR11807)
   1,3-diaminopropane [cytosol] <-> 1,3-diaminopropane [extracellular]
   Genes: SLC22A2 or SLC22A3 or SLC22A1
   Evidence: PMID 23458604, 21128598

3347. (3, 4-Dihydroxyphenyl)Acetate (Dopac) Transport, Cytosol (MAR11812)
   3,4-dihydroxyphenylacetate [cytosol] <-> 3,4-dihydroxyphenylacetate [extracellular]
   Genes: SLC22A8 or SLC22A6
   Evidence: PMID 14737013

3348. 3, 4-Dihydroxymandelate Transport, Cytosol (MAR11813)
   3,4-dihydroxymandelate [cytosol] <-> 3,4-dihydroxymandelate [extracellular]
   Genes: SLC22A8 or SLC22A6
   Evidence: PMID 14737013

3349. 5-Methoxytryptophol Transport, Cytosol (MAR11814)
   5-methoxytryptophol [cytosol] <-> 5-methoxytryptophol [extracellular]
   Genes: SLC22A8 or SLC22A6
   Evidence: PMID 14737013

3350. Transport of Isobutyrylglycine into Cytosol (MAR11816)
   isobutyrylglycine [mitochondria] -> isobutyrylglycine [cytosol]
   Evidence: PMID 20836999 Closed in the default model.

3351. Transport of Isobutyrylglycine into Extracellular Space (MAR11817), EC 3.1.2.2
   isobutyrylglycine [cytosol] -> isobutyrylglycine [extracellular]
   Evidence: PMID 20836999 Closed in the default model.

3352. Transport of N-Acetyl-L-Cysteine into Cytosol (MAR11819)
   N-acetyl-L-cysteine [mitochondria] <-> N-acetyl-L-cysteine [cytosol]

3353. Transport of N-Acetyl-L-Cysteine into Extracellular Space (MAR11820)
   N-acetyl-L-cysteine [cytosol] <-> N-acetyl-L-cysteine [extracellular]

3354. Transport of Trans-4-Coumarate, Mitochondrial (MAR11822)
   4-coumarate [mitochondria] -> 4-coumarate [cytosol] Closed in the default model.

3355. Transport of 4-Hydroxybenzoate, Extracellular Space (MAR11824)
   4-hydroxybenzoate [cytosol] -> 4-hydroxybenzoate [extracellular]

3356. Transport of Succinic Semialdehyde, Mitochondrial (MAR11825)
   succinate semialdehyde [mitochondria] -> succinate semialdehyde [cytosol] Closed in the default model.

3357. Transport of Succinic Semialdehyde, Extracellular Space (MAR11826), EC 3.1.2.2
   succinate semialdehyde [cytosol] -> succinate semialdehyde [extracellular] Closed in the default model.

3358. Transport of 15(R)-HEPE, Endoplasmatic Reticulum, Active Transport (MAR11828)
   15(R)-HEPE [endoplasmic reticulum] + ATP [endoplasmic reticulum] + H2O [endoplasmic reticulum] -> 15(R)-HEPE [cytosol] + ADP [endoplasmic reticulum] + H+ [endoplasmic reticulum] + Pi [endoplasmic reticulum]
   Evidence: PMID 24653705, 9831619, 5555776, 23104810 Closed in the default model.

3359. Transport of 15(R)-HEPE, Extracellular Space, Active Transport (MAR11829), EC 3.1.2.2
   15(R)-HEPE [cytosol] + ATP [cytosol] + H2O [cytosol] -> ADP [cytosol] + H+ [cytosol] + Pi [cytosol] + 15(R)-HEPE [extracellular]
   Evidence: PMID 24653705, 9831619, 5555776, 23104810

3360. Transport of Succinic Semialdehyde, Mitochondrial (MAR11831)
   ecgonine-methyl ester [endoplasmic reticulum] -> ecgonine-methyl ester [cytosol] Closed in the default model.

3361. Transport of Succinic Semialdehyde, Extracellular Space (MAR11832)
   ecgonine-methyl ester [cytosol] <-> ecgonine-methyl ester [extracellular]

3362. Transport of 12 Hydroxy Arachidonic Acid, Endoplasmatic Reticulum, Active Transport (MAR11834)
   12-hydroxy-arachidonate [endoplasmic reticulum] + ATP [endoplasmic reticulum] + H2O [endoplasmic reticulum] -> ADP [endoplasmic reticulum] + H+ [endoplasmic reticulum] + Pi [endoplasmic reticulum] + 12-hydroxy-arachidonate [cytosol]
   Evidence: PMID 9831619, 5555776, 23104810

3363. Transport of 12 Hydroxy Arachidonic Acid, Extracellular Space, Active Transport (MAR11835)
   ATP [cytosol] + H2O [cytosol] + 12-hydroxy-arachidonate [cytosol] -> ADP [cytosol] + H+ [cytosol] + Pi [cytosol] + 12-hydroxy-arachidonate [extracellular]
   Evidence: PMID 9831619, 5555776, 23104810

3364. Transport of 18 Hydroxy Arachidonic Acid, Endoplasmatic Reticulum, Active Transport (MAR11837)
   18-hydroxy-arachidonate [endoplasmic reticulum] + ATP [endoplasmic reticulum] + H2O [endoplasmic reticulum] -> ADP [endoplasmic reticulum] + H+ [endoplasmic reticulum] + Pi [endoplasmic reticulum] + 18-hydroxy-arachidonate [cytosol]
   Evidence: PMID 9831619, 5555776, 23104810

3365. Transport of 18 Hydroxy Arachidonic Acid, Extracellular Space, Active Transport (MAR11838)
   ATP [cytosol] + H2O [cytosol] + 18-hydroxy-arachidonate [cytosol] -> ADP [cytosol] + H+ [cytosol] + Pi [cytosol] + 18-hydroxy-arachidonate [extracellular]
   Evidence: PMID 9831619, 5555776, 23104810

3366. Transport of Squalene, Endoplasmatic Reticulum, within Chylomicron (MAR11840)
   squalene [endoplasmic reticulum] -> squalene [cytosol]
   Evidence: PMID 10998465
   MetaNetX MNXR104530 Closed in the default model.

3367. Transport of Squalene, Extracellular Space, within Chylomicron (MAR11841)
   squalene [cytosol] -> squalene [extracellular]
   Evidence: PMID 10998465

3368. Transport of 5-Guanidino-2-Oxopentanoic Acid, Peroxisomal (MAR11845)
   5-guanidino-2-oxopentanoate [peroxisome] <-> 5-guanidino-2-oxopentanoate [cytosol]

3369. Transport of 5-Guanidino-2-Oxopentanoic Acid, Extracellular (MAR11846)
   5-guanidino-2-oxopentanoate [cytosol] <-> 5-guanidino-2-oxopentanoate [extracellular]

3370. Transport of 3Beta-Hydroxyandrost-5-En-17-One (MAR11849)
   ATP [cytosol] + dehydroepiandrosterone [cytosol] + H2O [cytosol] -> ADP [cytosol] + H+ [cytosol] + Pi [cytosol] + dehydroepiandrosterone [extracellular]
   Evidence: PMID 15448171

3371. Transport of 16Alpha-Hydroxydehydroepiandrosterone, Endoplasmatic Reticulum (MAR11851)
   16alpha-hydroxydehydroepiandrosterone [endoplasmic reticulum] + ATP [cytosol] + H2O [cytosol] -> ADP [cytosol] + H+ [cytosol] + Pi [cytosol] + 16alpha-hydroxydehydroepiandrosterone [cytosol]
   Evidence: PMID 15290871 Closed in the default model.

3372. Transport of 16Alpha-Hydroxydehydroepiandrosterone, Extracellular (MAR11758)
   ATP [cytosol] + H2O [cytosol] + 16alpha-hydroxydehydroepiandrosterone [cytosol] -> ADP [cytosol] + H+ [cytosol] + Pi [cytosol] + 16alpha-hydroxydehydroepiandrosterone [extracellular]
   Genes: ABCB1
   Evidence: PMID 15290871 Closed in the default model.

3373. Transport of 5Alpha-Androstane-3, 17-Dione, Endoplasmatic Reticulum (MAR11854)
   5alpha-androstane-3,17-dione [endoplasmic reticulum] + ATP [cytosol] + H2O [cytosol] -> 5alpha-androstane-3,17-dione [cytosol] + ADP [cytosol] + H+ [cytosol] + Pi [cytosol]
   Evidence: PMID 15290871

3374. Transport of 5Alpha-Androstane-3, 17-Dione, Extracellular (MAR11760)
   5alpha-androstane-3,17-dione [cytosol] + ATP [cytosol] + H2O [cytosol] -> ADP [cytosol] + H+ [cytosol] + Pi [cytosol] + 5alpha-androstane-3,17-dione [extracellular]
   Genes: ABCB1
   Evidence: PMID 15290871

3375. Transport of Estrone, Extracellular (MAR11857)
   ATP [cytosol] + estrone [cytosol] + H2O [cytosol] -> ADP [cytosol] + H+ [cytosol] + Pi [cytosol] + estrone [extracellular]
   Evidence: PMID 15290871, 11105986

3376. Transport of 2-Hydroxyestrone, Extracellular (MAR11859)
   2-hydroxyestrone [cytosol] + ATP [cytosol] + H2O [cytosol] -> ADP [cytosol] + H+ [cytosol] + Pi [cytosol] + 2-hydroxyestrone [extracellular]
   Evidence: PMID 15290871, 11105986

3377. Transport of Cholesterol-Ester-Palm, Endoplasmatic Reticulum, within Lipoproteins (MAR11872)
   cholesterol-ester-palm [endoplasmic reticulum] -> cholesterol-ester-palm [cytosol]
   Evidence: PMID 10998465 Closed in the default model.

3378. Transport of Cholesterol-Ester-Palm, Extracellular Space, within Lipoproteins (MAR11873)
   cholesterol-ester-palm [cytosol] -> cholesterol-ester-palm [extracellular]
   Evidence: PMID 10998465 Closed in the default model.

3379. Transport of (24S)-24-Hydroxycholesterol, Endoplasmatic Reticulum, within Lipoproteins (MAR11877)
   24-hydroxycholesterol [endoplasmic reticulum] -> 24-hydroxycholesterol [cytosol]
   Evidence: PMID 10998465 Closed in the default model.

3380. Transport of (24S)-24-Hydroxycholesterol, Extracellular Space, within Lipoproteins (MAR11878)
   24-hydroxycholesterol [cytosol] -> 24-hydroxycholesterol [extracellular]
   Evidence: PMID 10998465

3381. Transport of 25-Hydroxycholesterol, Endoplasmatic Reticulum, within Lipoproteins (MAR11882)
   25-hydroxycholesterol [endoplasmic reticulum] -> 25-hydroxycholesterol [cytosol]
   Evidence: PMID 10998465

3382. Transport of 25-Hydroxycholesterol, Extracellular Space, within Lipoproteins (MAR11883)
   25-hydroxycholesterol [cytosol] -> 25-hydroxycholesterol [extracellular]
   Evidence: PMID 10998465

3383. Transport of Desmosterol, Endoplasmatic Reticulum, within Lipoproteins (MAR11885)
   desmosterol [endoplasmic reticulum] -> desmosterol [cytosol]
   Evidence: PMID 10998465 Closed in the default model.

3384. Transport of Desmosterol, Extracellular Space, within Lipoproteins (MAR11886)
   desmosterol [cytosol] -> desmosterol [extracellular]
   Evidence: PMID 10998465

3385. Transport of 3-Iodo-L-Tyrosine (MAR11890)
   3-iodo-L-tyrosine [cytosol] + Na+ [extracellular] <-> Na+ [cytosol] + 3-iodo-L-tyrosine [extracellular]

3386. Transport of 3, 5-Diiodo-L-Tyrosine (MAR11892)
   3,5-diiodo-L-tyrosine [cytosol] + Na+ [extracellular] <-> Na+ [cytosol] + 3,5-diiodo-L-tyrosine [extracellular]

3387. Transport of 13-Cis-Retinoate (MAR11894)
   13-cis-retinoate [cytosol] <-> 13-cis-retinoate [extracellular]

3388. Transport of 9-Cis-Retinoate (MAR11896)
   9-cis-retinoate [cytosol] <-> 9-cis-retinoate [extracellular]

3389. 2, 5-Dihydroxybenzoate Diffusion, Cytosol (MAR11900)
   2,5-dihydroxybenzoate [cytosol] <-> 2,5-dihydroxybenzoate [extracellular]

3390. Formyl-N-Acetyl-5-Methoxykynurenamine Diffusion, Cytosol (MAR11903)
   formyl-N-acetyl-5-methoxykynurenamine [cytosol] <-> formyl-N-acetyl-5-methoxykynurenamine [extracellular]

3391. Peroxynitrite Diffusion, Cytosol (MAR11905)
   peroxynitrite [cytosol] <-> peroxynitrite [extracellular]
   Evidence: PMID 19267456

3392. Transport of HomocysteineThiolactone (MAR11913)
   homocysteine-thiolactone [cytosol] <-> homocysteine-thiolactone [extracellular]
   Evidence: PMID 22406444

3393. Transport (ATP-Dependent) into Extracellular Space (MAR11915)
   ATP [cytosol] + gamma-glutamyl-cysteine [cytosol] + H2O [cytosol] -> ADP [cytosol] + H+ [cytosol] + Pi [cytosol] + gamma-glutamyl-cysteine [extracellular]
   Evidence: PMID 12897433

3394. Melatonin Diffusion, Cytosol (MAR11919)
   melatonin [cytosol] -> melatonin [extracellular]
   Evidence: PMID 15649735

3395. 6-Hydroxymelatonin Diffusion, Cytosol (MAR11921)
   6-hydroxymelatonin [cytosol] -> 6-hydroxymelatonin [extracellular]

3396. Assumed Passive Diffusion into Extracellular Space (MAR11924)
   picolinic acid [cytosol] <-> picolinic acid [extracellular]

3397. Assumed Passive Diffusion into Extracellular Space (MAR11928)
   uroporphyrin I [cytosol] <-> uroporphyrin I [extracellular]

3398. Assumed Passive Diffusion into Extracellular Space (MAR11931)
   porphobilinogen [cytosol] <-> porphobilinogen [extracellular]

3399. Assumed Passive Diffusion into Extracellular Space (MAR11935)
   propane-1,2-diol [cytosol] <-> propane-1,2-diol [extracellular]

3400. Assumed Passive Diffusion into Extracellular Space (MAR11937)
   S-adenosylmethioninamine [cytosol] -> S-adenosylmethioninamine [extracellular]
   Evidence: PMID 12031851 Closed in the default model.

3401. Assumed Passive Diffusion into Extracellular Space (MAR11939)
   L-xylulose [cytosol] <-> L-xylulose [extracellular]

3402. Assumed Passive Diffusion into Extracellular Space (MAR11941)
   D-xylulose [cytosol] <-> D-xylulose [extracellular]

3403. Assumed Passive Diffusion into Extracellular Space (MAR11943)
   D-gluconic acid [cytosol] <-> D-gluconic acid [extracellular]

3404. Assumed Passive Diffusion into Extracellular Space (MAR11944)
   malonic-dialdehyde [cytosol] <-> malonic-dialdehyde [extracellular]
   Evidence: PMID 7132582

3405. Assumed Passive Diffusion into Extracellular Space (MAR11950)
   imidazole-4-acetate [extracellular] <-> imidazole-4-acetate [cytosol]

3406. Passive Diffusion into Extracellular Space (MAR11958)
   sphinganine [extracellular] <-> sphinganine [cytosol]
   Evidence: PMID 16009329, 25133174

3407. MAR08737
   sphinganine [cytosol] <-> sphinganine [endoplasmic reticulum]
   MetaNetX MNXR104483

3408. Assumed Passive Diffusion into Extracellular Space (MAR11963)
   2-arachidonoylglycerol [cytosol] <-> 2-arachidonoylglycerol [extracellular]
   Evidence: PMID 16808043, 25817877

3409. Transport (ATP-Dependent) into Extracellular Space (MAR11968)
   12,13-hydroxyoctadec-9(z)-enoate [cytosol] + ATP [cytosol] + H2O [cytosol] -> ADP [cytosol] + H+ [cytosol] + Pi [cytosol] + 12,13-hydroxyoctadec-9(z)-enoate [extracellular]
   Evidence: PMID 9831619, 5555776, 23104810

3410. Transport (ATP-Dependent) into Extracellular Space (MAR11970)
   9,10-hydroxyoctadec-12(Z)-enoate [cytosol] + ATP [cytosol] + H2O [cytosol] -> ADP [cytosol] + H+ [cytosol] + Pi [cytosol] + 9,10-hydroxyoctadec-12(Z)-enoate [extracellular]
   Evidence: PMID 9831619, 5555776, 23104810

3411. Transport to Extracellular Space (MAR11973)
   fructose-1,6-bisphosphate [cytosol] <-> fructose-1,6-bisphosphate [extracellular]

3412. Transport of Cocaine (MAR11976)
   cocaine [extracellular] <-> cocaine [cytosol]

3413. Transport of Cocaine, Endoplasmic Reticulum (MAR11977)
   cocaine [cytosol] -> cocaine [endoplasmic reticulum] Closed in the default model.

3414. Transport of 5-Amino-2-Oxopentanoic Acid, Peroxisome (MAR11980)
   5-amino-2-oxopentanoic acid [peroxisome] <-> 5-amino-2-oxopentanoic acid [cytosol]

3415. Transport of 5-Amino-2-Oxopentanoic Acid, Extracellular (MAR11979)
   5-amino-2-oxopentanoic acid [cytosol] <-> 5-amino-2-oxopentanoic acid [extracellular]

3416. Transport of Lanosterol, Endoplasmic Reticulum (MAR11981)
   lanosterol [endoplasmic reticulum] -> lanosterol [cytosol] Closed in the default model.

3417. Transport of Lanosterol (MAR11972)
   lanosterol [cytosol] -> lanosterol [extracellular]
   Evidence: PMID 10998465
   MetaNetX MNXR101014

3418. Dopamine 4-0-Sulfate Transport (Diffusion) (MAR12006)
   Dopamine 4-O-Sulphate [cytosol] -> Dopamine 4-O-Sulphate [extracellular]
   Evidence: PMID 23826355

3419. Dopamine 4-O-Glucuronide Transport (MAR12008), EC 3.6.3.44
   ATP [cytosol] + H2O [cytosol] + Dopamine-4-O-Glucuronide [cytosol] -> ADP [cytosol] + H+ [cytosol] + Pi [cytosol] + Dopamine-4-O-Glucuronide [extracellular]
   Genes: ABCC1

3420. Dopamine 3-O-Glucuronide Transport (MAR12010), EC 3.6.3.44
   ATP [cytosol] + H2O [cytosol] + Dopamine-3-O-Glucuronide [cytosol] -> ADP [cytosol] + H+ [cytosol] + Pi [cytosol] + Dopamine-3-O-Glucuronide [extracellular]
   Genes: ABCC1
   Evidence: PMID 8640791

3421. Transport of 5-S-Glutathionyl-L-Dopa (MAR12013), EC 3.6.3.44
   5-S-glutathionyl-L-dopa [cytosol] + ATP [cytosol] + H2O [cytosol] -> ADP [cytosol] + H+ [cytosol] + Pi [cytosol] + 5-S-glutathionyl-L-dopa [extracellular]
   Genes: RALBP1 or ABCC1
   Evidence: PMID 9164836

3422. Transport of 5-S-Cysteinyldopa (MAR12016)
   5-S-cysteinyldopa [cytosol] -> 5-S-cysteinyldopa [extracellular] Closed in the default model.

3423. Transport of 4-S-Glutathionyl-5, 6-Dihydroxyindoline (MAR12025)
   ATP [cytosol] + H2O [cytosol] + 4-S-Glutathionyl-5,6-Dihydroxyindoline [cytosol] -> ADP [cytosol] + H+ [cytosol] + Pi [cytosol] + 4-S-Glutathionyl-5,6-Dihydroxyindoline [extracellular] Closed in the default model.

3424. Transport of 5-S-Cysteinyldopamine (MAR12027)
   5-S-Cysteinyldopamine [cytosol] -> 5-S-Cysteinyldopamine [extracellular] Closed in the default model.

3425. Transport of 5-S-Glutathionyl-Dopamine (MAR12029), EC 3.6.3.44
   5-S-glutathionyl-dopamine [cytosol] + ATP [cytosol] + H2O [cytosol] -> ADP [cytosol] + H+ [cytosol] + Pi [cytosol] + 5-S-glutathionyl-dopamine [extracellular]
   Genes: RALBP1 or ABCC1

3426. Transport of 6, 7-Dihydroxy-1, 2, 3, 4-Tetrahydroisoquinoline (MAR12031)
   6,7-dihydroxy-1,2,3,4-tetrahydroisoquinoline [cytosol] -> 6,7-dihydroxy-1,2,3,4-tetrahydroisoquinoline [extracellular]
   Evidence: PMID 8420138 Closed in the default model.

3427. Transport of 6, 7-Dihydroxy-1, 2, 3, 4-Tetrahydroisoquinoline (MAR12033)
   1,2-dehydrosalsolinol [cytosol] -> 1,2-dehydrosalsolinol [extracellular]
   Evidence: PMID 8420138 Closed in the default model.

3428. Ganglioside Ga1 (Asialo Gm1) Endocytosis (MAR12045)
   GA1 [extracellular] -> GA1 [lysosome]

3429. Lactosylceramide Endocytosis (MAR12048)
   Galactosyl Glucosyl Ceramide [extracellular] -> Galactosyl Glucosyl Ceramide [Golgi apparatus] Closed in the default model.

3430. Lactosylceramide Endocytosis (MAR12049)
   Galactosyl Glucosyl Ceramide [extracellular] -> Galactosyl Glucosyl Ceramide [lysosome] Closed in the default model.

3431. Ganglioside Gd3 Endocytosis (MAR12051)
   GD3 [extracellular] -> GD3 [Golgi apparatus]

3432. Ganglioside Gd3 Endocytosis (MAR12052)
   GD3 [extracellular] -> GD3 [lysosome] Closed in the default model.

3433. Transport of Gd3, Lysosomal (MAR12122)
   GD3 [lysosome] -> GD3 [cytosol]

3434. Ganglioside Gm1 Endocytosis (MAR12058)
   Ganglioside Gm1 [extracellular] -> Ganglioside Gm1 [lysosome] Closed in the default model.

3435. Ganglioside Gm2 Endocytosis (MAR12059)
   GM2 [extracellular] -> GM2 [Golgi apparatus]

3436. Ganglioside Gm2 Endocytosis (MAR12060)
   GM2 [extracellular] -> GM2 [lysosome]

3437. Omega Hydroxy Testosterone Transport (MAR12090)
   19-hydroxytestosterone [cytosol] -> 19-hydroxytestosterone [endoplasmic reticulum] Closed in the default model.

3438. UDPgalactose Transport (Nuclear) (MAR12091)
   UDP-galactose [cytosol] -> UDP-galactose [nucleus] Closed in the default model.

3439. UDPgalactose Transport, Endoplasmatic Reticulum (MAR12092)
   UDP-galactose [cytosol] -> UDP-galactose [endoplasmic reticulum] Closed in the default model.

3440. Fatty Acid Intracellular Transport, Mitochondrial (MAR12093)
   (9Z,12Z,15Z,18Z)-tetracosatetraenoyl-CoA [cytosol] <-> (9Z,12Z,15Z,18Z)-tetracosatetraenoyl-CoA [mitochondria]